Path2Models BMID000000140583: Stilbenoid, diarylheptanoid and gingerol biosynthesis
Organism: Burkholderia mallei (strain SAVP1)
1 reaction and 1 gene.
The model assigns no subsystems; reactions are grouped by the KEGG pathway of their KEGG reaction, so a group may be only a fragment of its pathway. Arrows are two-way because the pipeline did not curate directions.

1. R04257, EC 1.14.-.-
   piceatannol <=> trans-resveratrol  (intracellular)
   Genes: BMASAVP1_1176